A KEGG organism pathway
Organism: Bacteroides thetaiotaomicron 7330 (Prokaryotes > Bacteria > Bacteroidota > Bacteroides)
The steps and any description are KEGG's general ones. This genome's genes are matched to them by orthology.

Reactions
  Anthraniloyl-CoA => 2-Methylquinolin-4-ol. Anthraniloyl-CoA + 2 Malonyl-CoA <=> 2-Methylquinolin-4-ol + 3 CO2 + 3 CoA (R12049, EC 2.3.1.-). Catalysed by acyl carrier protein: acpP (Btheta7330_04941).
  Phosphoenolpyruvate <=> 3-Phosphonopyruvate (R00661, EC 5.4.2.9). Catalysed by phosphoenolpyruvate phosphomutase / 2-hydroxyethylphosphonate cytidylyltransferase: pphA (Btheta7330_01295).
  3-Phosphonopyruvate => Phosphonoacetaldehyde. 3-Phosphonopyruvate <=> Phosphonoacetaldehyde + CO2 (R04053, EC 4.1.1.82). Catalysed by phosphonopyruvate decarboxylase: ilvB (Btheta7330_01296).
  2-Hydroxyethylphosphonate => Cytidine 5'-{[hydroxy(2-hydroxyethyl)phosphonoyl]phosphate}. 2-Hydroxyethylphosphonate + CTP <=> Cytidine 5'-{[hydroxy(2-hydroxyethyl)phosphonoyl]phosphate} + Diphosphate (R12498, EC 2.7.7.104). Catalysed by phosphoenolpyruvate phosphomutase / 2-hydroxyethylphosphonate cytidylyltransferase: pphA.

The pathway described above: Biosynthesis of various antibiotics - Bacteroides thetaiotaomicron 7330
KEGG pathway btho00998
Class: Metabolism > Biosynthesis of other secondary metabolites
